One subsystem of 1316412.3 (emmamglass/PATHGENN), a genome-scale metabolic model of Streptococcus sp. HSISS3: 3 reactions and 3 genes.
The model file names no subsystems; reactions are grouped by the subsystem or pathway that their identifiers have in BiGG, VMH, KEGG or MetaCyc, so a group may be only a fragment of its pathway.
The model names genes by KEGG entries, such as stj:SALIVA_1861. These are probably homologs, not this organism's own genes.

1. Rxnqt-4191.D, EC 3.1.3.-, 3.1.3.100, 3.1.3.2
   Thiamine phosphate + H2O → Thiamin + Phosphate + H+  (cytosol)
   Genes: stj:SALIVA_1861 or psuu:Psuf_007680

2. Thiamine Pyrophosphokinase, EC 2.7.6.2
   ATP + Thiamin ⇌ AMP + TPP + H+  (cytosol)
   Genes: stn:STND_1732

3. Thiamin Diphosphate Phosphohydrolase, EC 3.6.1.15
   TPP + H2O ⇌ Phosphate + H+ + Thiamine phosphate  (cytosol)
   Genes: stj:SALIVA_1861 or psuu:Psuf_007680

Subsystem: Thiamine metabolism